One subsystem of EMBL GEMs Prevotella copri DSM 18205, a genome-scale metabolic model of Prevotella copri DSM 18205: 3 reactions and 1 gene.
The model file names no subsystems; reactions are grouped by the subsystem or pathway that their identifiers have in BiGG, VMH, KEGG or MetaCyc, so a group may be only a fragment of its pathway.

1. Hydrolysis of galactomannan (extracellular)
   149 H2O + Galactomannan (n=600 repeat units mannose, alpha-1,4 man) → 150 Galactomannan(n=4 repeat units mannose, alpha-1,4 man)  (extracellular space)
   Genes: LK433_RS11815

2. Hydrolysis of galactomannan (extracellular)
   99 H2O + Galactomannan (n=600 repeat units mannose, alpha-1,4 man) → 100 Galactomannan(n=6 repeat units mannose, alpha-1,4 man)  (extracellular space)
   Genes: LK433_RS11815

3. Hydrolysis of galactomannan (extracellular)
   124 H2O + Galactomannan (n=600 repeat units mannose, alpha-1,4 man) → 75 Galactomannan(n=4 repeat units mannose, alpha-1,4 man) + 50 Galactomannan(n=6 repeat units mannose, alpha-1,4 man)  (extracellular space)
   Genes: LK433_RS11815

Subsystem: Mannan Metabolism